One subsystem of Model Exported from COBRA Toolbox (emilpaulitz/PCM), a genome-scale metabolic model of an organism or community that the file does not name: 14 reactions and 8 genes.

1. G1P adenylyltransferase, EC 2.7.7.27
   Adenosine 5-triphosphate + H+, proton + Glucose 1-phosphate → Diphosphate, Pyrophosphate + ADP-Glucose  (chloroplast)
   Genes: ATBla_1_1G14490 and ATBla_1_2G21590

2. starch synthase, EC 2.4.1.21
   H2O, water + ADP-Glucose → Adenosine 5-diphosphate + H+, proton + Starch, X+1 glucose units  (chloroplast)
   Genes: ATBla_1_3G10200

3. G1P adenylyltransferase, EC 2.7.7.27
   Adenosine 5-triphosphate + H+, proton + Glucose 1-phosphate → Diphosphate, Pyrophosphate + ADP-Glucose  (chloroplast)
   Genes: ATBla_1_1G14490 and ATBla_1_5G26930

4. starch synthase, EC 2.4.1.21
   H2O, water + ADP-Glucose → Adenosine 5-diphosphate + H+, proton + Starch, X+1 glucose units  (chloroplast)
   Genes: ATBla_1_5G31130

5. G1P adenylyltransferase, EC 2.7.7.27
   Adenosine 5-triphosphate + H+, proton + Glucose 1-phosphate → Diphosphate, Pyrophosphate + ADP-Glucose  (chloroplast)
   Genes: ATBla_1_2G21590 and ATBla_1_5G47290

6. starch synthase, EC 2.4.1.21
   ADP-Glucose + Starch, X+1 glucose units → Adenosine 5-diphosphate + H+, proton + Starch, X+2 glucose units  (chloroplast)
   Genes: ATBla_1_3G10200

7. G1P adenylyltransferase, EC 2.7.7.27
   Adenosine 5-triphosphate + H+, proton + Glucose 1-phosphate → Diphosphate, Pyrophosphate + ADP-Glucose  (chloroplast)
   Genes: ATBla_1_5G26930 and ATBla_1_5G47290

8. starch synthase, EC 2.4.1.21
   ADP-Glucose + Starch, X+1 glucose units → Adenosine 5-diphosphate + H+, proton + Starch, X+2 glucose units  (chloroplast)
   Genes: ATBla_1_5G31130

9. G1P adenylyltransferase, EC 2.7.7.27
   Adenosine 5-triphosphate + H+, proton + Glucose 1-phosphate → Diphosphate, Pyrophosphate + ADP-Glucose  (chloroplast)
   Genes: ATBla_1_1G14490 and At1g27680

10. starch synthase, EC 2.4.1.21
   ADP-Glucose + Starch, X+2 glucose units → Adenosine 5-diphosphate + H+, proton + Starch, X+3 glucose units  (chloroplast)
   Genes: ATBla_1_3G10200

11. G1P adenylyltransferase, EC 2.7.7.27
   Adenosine 5-triphosphate + H+, proton + Glucose 1-phosphate → Diphosphate, Pyrophosphate + ADP-Glucose  (chloroplast)
   Genes: ATBla_1_5G47290 and At1g27680

12. starch synthase, EC 2.4.1.21
   ADP-Glucose + Starch, X+2 glucose units → Adenosine 5-diphosphate + H+, proton + Starch, X+3 glucose units  (chloroplast)
   Genes: ATBla_1_5G31130

13. Phosphoglucomutase, EC 5.4.2.2
   beta-D-glucose 6-phosphate → Glucose 1-phosphate  (chloroplast)
   Genes: ATBla_1_5G50610

14. Phosphoglucomutase (reversible), EC 5.4.2.2
   Glucose 1-phosphate → beta-D-glucose 6-phosphate  (chloroplast)
   Genes: ATBla_1_5G50610

Subsystem: starch synthesis